Cardiolipin Biosynthesis CL(i-15:0/a-17:0/i-17:0/a-25:0) (PW435818)

Organism: Mus musculus
Category: Metabolic
Propagated by homology from PW374899

Description:
Cardiolipin (CL) is an important component of the inner mitochondrial membrane where it constitutes about 20% of the total lipid composition. It is essential for the optimal function of numerous enzymes that are involved in mitochondrial energy metabolism (Wikipedia). Cardiolipin biosynthesis occurs mainly in the mitochondria, but there also exists an alternative synthesis route for CDP-diacylglycerol that takes place in the endoplasmic reticulum. This second route may supplement this pathway. All membrane-localized enzymes are coloured dark green in the image. First, dihydroxyacetone phosphate (or glycerone phosphate) from glycolysis is used by the cytosolic enzyme glycerol-3-phosphate dehydrogenase [NAD(+)] to synthesize sn-glycerol 3-phosphate. Second, the mitochondrial outer membrane enzyme glycerol-3-phosphate acyltransferase esterifies an acyl-group to the sn-1 position of sn-glycerol 3-phosphate to form 1-acyl-sn-glycerol 3-phosphate (lysophosphatidic acid or LPA). Third, the enzyme 1-acyl-sn-glycerol-3-phosphate acyltransferase converts LPA into phosphatidic acid (PA or 1,2-diacyl-sn-glycerol 3-phosphate) by esterifying an acyl-group to the sn-2 position of the glycerol backbone. PA is then transferred to the inner mitochondrial membrane to continue cardiolipin synthesis. Fourth, magnesium-dependent phosphatidate cytidylyltransferase catalyzes the conversion of PA into CDP-diacylglycerol. Fifth, CDP-diacylglycerol--glycerol-3-phosphate 3-phosphatidyltransferase synthesizes phosphatidylglycerophosphate (PGP). Sixth, phosphatidylglycerophosphatase and protein-tyrosine phosphatase dephosphorylates PGP to form phosphatidylglycerol (PG). Last, cardiolipin synthase catalyzes the synthesis of cardiolipin by transferring a phosphatidyl group from a second CDP-diacylglycerol to PG. It requires a divalent metal cation cofactor.

Proteins:
Glycerol-3-phosphate dehydrogenase [NAD(+)], cytoplasmic (Gpd1, P13707); Glycerol-3-phosphate dehydrogenase [NAD(+)], cytoplasmic (Gpd1, Q5DTS5); 1-Acyl-sn-glycerol-3-phosphate acyltransferase epsilon (Agpat5, Q9D1E8); 1-acyl-sn-glycerol-3-phosphate acyltransferase epsilon (Agpat5, Q8CGN6); Phosphatidate cytidylyltransferase 2 (Cds2, Q99L43); Phosphatidate cytidylyltransferase 2 (Cds2, Q6NSU1); CDP-diacylglycerol--glycerol-3-phosphate 3-phosphatidyltransferase, mitochondrial (Pgs1, Q8BHF7); CDP-diacylglycerol--glycerol-3-phosphate 3-phosphatidyltransferase, mitochondrial (Pgs1, Q8R4R7); Phosphatidylglycerophosphatase and protein-tyrosine phosphatase 1 (Ptpmt1, Q66GT5); Phosphatidylglycerophosphatase and protein-tyrosine phosphatase 1 (Ptpmt1, Q9D622); Glycerol-3-phosphate acyltransferase; Cardiolipin synthase

Genes in the diagram:
Gpam, Crls1

Metabolites:
Anteisoheptadecanoyl-CoA; CDP-DG(i-15:0/a-17:0); CDP-DG(i-17:0/a-25:0); Coenzyme A; Cytidine monophosphate; Cytidine triphosphate; Dihydroxyacetone phosphate; Glycerol 3-phosphate; Hydrogen Ion; Isopentadecanoyl-CoA; LysoPA(i-15:0/0:0); NAD; NADH; PG(16:0/16:0); Phosphate; Pyrophosphate; Water

Reactions among these elements:
1. Dihydroxyacetone phosphate + NADH => Glycerol 3-phosphate + NAD; catalyst: Glycerol-3-phosphate dehydrogenase [NAD(+)], cytoplasmic (Gpd1)
2. Isopentadecanoyl-CoA + Glycerol 3-phosphate => Coenzyme A + LysoPA(i-15:0/0:0); catalyst: Glycerol-3-phosphate acyltransferase